Cardiolipin Biosynthesis CL(i-13:0/a-15:0/18:2(9Z,11Z)/i-12:0) (SMP0055592, PW056509)

Organism: Homo sapiens
Category: Disease

Summary:
Cardiolipin (CL) is an important component of the inner mitochondrial membrane where it constitutes about 20% of the total lipid composition. It is essential for the optimal function of numerous enzymes that are involved in mitochondrial energy metabolism. (Wikipedia) Cardiolipin biosynthesis occurs mainly in the mitochondria, but there also exists an alternative synthesis route for CDP-diacylglycerol that takes place in the endoplasmic reticulum. This second route may supplement this pathway. All membrane-localized enzymes are coloured dark green in the image. First, dihydroxyacetone phosphate (or glycerone phosphate) from glycolysis is used by the cytosolic enzyme glycerol-3-phosphate dehydrogenase [NAD(+)] to synthesize sn-glycerol 3-phosphate. Second, the mitochondrial outer membrane enzyme glycerol-3-phosphate acyltransferase esterifies an acyl-group to the sn-1 position of sn-glycerol 3-phosphate to form 1-acyl-sn-glycerol 3-phosphate (lysophosphatidic acid or LPA). Third, the enzyme 1-acyl-sn-glycerol-3-phosphate acyltransferase converts LPA into phosphatidic acid (PA or 1,2-diacyl-sn-glycerol 3-phosphate) by esterifying an acyl-group to the sn-2 position of the glycerol backbone. PA is then transferred to the inner mitochondrial membrane to continue cardiolipin synthesis. Fourth, magnesium-dependent phosphatidate cytidylyltransferase catalyzes the conversion of PA into CDP-diacylglycerol. Fifth, CDP-diacylglycerol--glycerol-3-phosphate 3-phosphatidyltransferase synthesizes phosphatidylglycerophosphate (PGP). Sixth, phosphatidylglycerophosphatase and protein-tyrosine phosphatase dephosphorylates PGP to form phosphatidylglycerol (PG). Last, cardiolipin synthase catalyzes the synthesis of cardiolipin by transferring a phosphatidyl group from a second CDP-diacylglycerol to PG. It requires a divalent metal cation cofactor. Newly synthesized cardiolipins undergo remodeling, a process carried out by the enzyme tafazzin. A mutated tafazzin gene disrupts this post-synthetic remodeling and causes Barth syndrome (BTHS), an X-linked human disease (PMID: 16973164). BTHS patients seem to lack acyl specificity and consequently, many potential cardiolipin species can exist (PMID: 16226238).

Reactions:
1. NADH + Dihydroxyacetone phosphate + Hydrogen Ion => NAD + Glycerol 3-phosphate; catalyst: Glycerol-3-phosphate dehydrogenase [NAD(+)], cytoplasmic (GPD1)
2. Isotridecanoyl-CoA + Glycerol 3-phosphate => Coenzyme A + LPA(i-13:0/0:0); catalyst: Glycerol-3-phosphate acyltransferase 1, mitochondrial (GPAM)
3. LPA(i-13:0/0:0) + Anteisopentadecanoyl-CoA => Coenzyme A + PA(i-13:0/a-15:0); catalyst: 1-acyl-sn-glycerol-3-phosphate acyltransferase epsilon (AGPAT5)
4. Cytidine triphosphate + PA(i-13:0/a-15:0) => CDP-DG(i-13:0/a-15:0) + Pyrophosphate; catalyst: Phosphatidate cytidylyltransferase 2 (CDS2); EC 2.7.7.41
5. CDP-DG(i-13:0/a-15:0) + Glycerol 3-phosphate => PGP(i-13:0/a-15:0) + Cytidine monophosphate; catalyst: CDP-diacylglycerol--glycerol-3-phosphate 3-phosphatidyltransferase, mitochondrial (PGS1); EC 2.7.8.5
6. PGP(i-13:0/a-15:0) + Water => PG(i-13:0/a-15:0) + Phosphate; catalyst: Phosphatidylglycerophosphatase and protein-tyrosine phosphatase 1 (PTPMT1)
7. CDP-DG(18:2(9Z,11Z)/i-12:0) + PG(i-13:0/a-15:0) => CL(i-13:0/a-15:0/18:2(9Z,11Z)/i-12:0) + Cytidine monophosphate; catalyst: Cardiolipin synthase (CRLS1)

Linked pathways:
Glycolysis via Dihydroxyacetone phosphate

Proteins:
Phosphatidate cytidylyltransferase 2 (CDS2, O95674); Cardiolipin synthase (CRLS1, Q9UJA2); CDP-diacylglycerol--glycerol-3-phosphate 3-phosphatidyltransferase, mitochondrial (PGS1, Q32NB8); Glycerol-3-phosphate acyltransferase 1, mitochondrial (GPAM, Q9HCL2); Glycerol-3-phosphate dehydrogenase [NAD(+)], cytoplasmic (GPD1, P21695); Phosphatidylglycerophosphatase and protein-tyrosine phosphatase 1 (PTPMT1, Q8WUK0); 1-acyl-sn-glycerol-3-phosphate acyltransferase epsilon (AGPAT5, Q9NUQ2)

Metabolites:
Anteisopentadecanoyl-CoA; CDP-DG(18:2(9Z,11Z)/i-12:0); CDP-DG(i-13:0/a-15:0); CL(i-13:0/a-15:0/18:2(9Z,11Z)/i-12:0); Coenzyme A; Cytidine monophosphate; Cytidine triphosphate; Dihydroxyacetone phosphate; Glycerol 3-phosphate; Hydrogen Ion; Isotridecanoyl-CoA; LPA(i-13:0/0:0); NAD; NADH; PA(i-13:0/a-15:0); PG(i-13:0/a-15:0); PGP(i-13:0/a-15:0); Phosphate; Pyrophosphate; Water

References:
PMID 16678169, PMID 21173190, PMID 22409430, PMID 18238778, PMID 16460752, PMID 24549054, PMID 7772607, PMID 14702039, PMID 17974005